One subsystem of Path2Models BMID000000140540, a genome-scale metabolic model of Alkalilimnicola ehrlichei (strain MLHE-1): 2 reactions and 3 genes.
The model assigns no subsystems; reactions are grouped by the KEGG pathway of their KEGG reaction, so a group may be only a fragment of its pathway. Arrows are two-way because the pipeline did not curate directions.

1. L-Phenylalanine:2-oxoglutarate aminotransferase, EC 2.6.1.1, 2.6.1.24, 2.6.1.42, 2.6.1.5, 2.6.1.57, 2.6.1.58, 2.6.1.60, 2.6.1.7, 2.6.1.9
   2-oxoglutarate + L-phenylalanine ⇌ keto-phenylpyruvate + L-glutamate  (intracellular)
   Genes: Mlg_0927 or Mlg_2214 or Mlg_1087

2. L-phenylalanine:pyruvate aminotransferase, EC 2.6.1.58
   pyruvate + L-phenylalanine ⇌ keto-phenylpyruvate + L-alanine zwitterion  (intracellular)
   Genes: Mlg_0927 or Mlg_1087 or Mlg_2214

Subsystem: Tropane, piperidine and pyridine alkaloid biosynthesis